One subsystem of Path2Models BMID000000140918, a genome-scale metabolic model of Symbiobacterium thermophilum (strain T / IAM 14863): 5 reactions and 5 genes.
The model assigns no subsystems; reactions are grouped by the KEGG pathway of their KEGG reaction, so a group may be only a fragment of its pathway. Arrows are two-way because the pipeline did not curate directions.

reaction | equation | compartment | EC | gene rule | PMID
L-Phenylalanine:2-oxoglutarate aminotransferase | 2-oxoglutarate + L-phenylalanine <=> keto-phenylpyruvate + L-glutamate | intracellular | 2.6.1.1, 2.6.1.24, 2.6.1.42, 2.6.1.5, 2.6.1.57, 2.6.1.58, 2.6.1.60, 2.6.1.7, 2.6.1.9 | STH2831 or STH1030 or MetaCyc_GJMM_1091_MONOMER | -
L-phenylalanine:pyruvate aminotransferase | pyruvate + L-phenylalanine <=> keto-phenylpyruvate + L-alanine zwitterion | intracellular | 2.6.1.58 | STH1030 or STH2831 | -
L-lysine carboxy-lyase (cadaverine-forming) | H(+) + L-lysinium(1+) <=> CO(2) + cadaverine | intracellular | 4.1.1.18 | MetaCyc_GJMM_3371_MONOMER or MetaCyc_GJMM_3380_MONOMER | -
L-Lysine:NAD+ 6-oxidoreductase (deaminating) | H2O + L-lysinium(1+) + NAD(+) <=> H(+) + NADH(2-) + NH4(+) + allysine zwitterion | intracellular | 1.4.1.18 | - | -
(S)-2-Amino-6-oxohexanoate hydro-lyase (spontaneous) | H(+) + H2O + L-1-piperideine-6-carboxylate <=> allysine zwitterion | intracellular | 1.4.1.18 | - | -

Subsystem: Tropane, piperidine and pyridine alkaloid biosynthesis